Lactobacillus ceti DSM 22408 (Tjmoutinho/Lactobacillus): Pyrimidine metabolism
Organism: Ligilactobacillus ceti DSM 22408
31 reactions and 25 genes.
The model file names no subsystems; reactions are grouped by the subsystem or pathway that their identifiers have in BiGG, VMH, KEGG or MetaCyc, so a group may be only a fragment of its pathway.

1. ATP:CMP phosphotransferase (rxn00364_c), EC 2.7.4.14, 2.7.4.25
   ATP + CMP + H+ <=> ADP + CDP  (cytosol)
   Genes: 1122146_._3_._peg_._590

2. 2'-Deoxycytidine diphosphate:oxidized-thioredoxin 2'-oxidoreductase (rxn06076_c), EC 1.17.4.1
   CDP + trdrd => H2O + dCDP + trdox  (cytosol)
   Genes: 1122146_._3_._peg_._176 and 1122146_._3_._peg_._177 and 1122146_._3_._peg_._178

3. ATP:dCMP phosphotransferase (rxn01219_c), EC 2.7.4.14, 2.7.4.25
   ATP + H+ + dCMP <=> ADP + dCDP  (cytosol)
   Genes: 1122146_._3_._peg_._590

4. NADPH:oxidized-thioredoxin oxidoreductase (rxn05289_c), EC 1.6.4.5, 1.8.1.9
   NADPH + H+ + trdox <=> NADP + trdrd  (cytosol)
   Genes: 1122146_._3_._peg_._1201 or 1122146_._3_._peg_._936

5. 2'-Deoxyuridine 5'-triphosphate:oxydized-thioredoxin 2'-oxidoreductase (rxn05235_c), EC 1.17.4.2
   CTP + trdrd => H2O + dCTP + trdox  (cytosol)
   Genes: 1122146_._3_._peg_._787

6. 2'-Deoxyuridine 5'-triphosphate:oxydized-thioredoxin 2'-oxidoreductase (rxn05236_c), EC 1.17.4.2
   UTP + trdrd => H2O + dUTP + trdox  (cytosol)
   Genes: 1122146_._3_._peg_._787

7. dUTP nucleotidohydrolase (rxn01519_c), EC 3.6.1.19, 3.6.1.23
   H2O + dUTP => PPi + 2 H+ + dUMP  (cytosol)
   Genes: 1122146_._3_._peg_._158 or 1122146_._3_._peg_._1015

8. ATP:deoxyuridine 5'-phosphotransferase (rxn01518_c), EC 2.7.1.21
   ATP + Deoxyuridine <=> ADP + H+ + dUMP  (cytosol)
   Genes: 1122146_._3_._peg_._722

9. ATP:dUMP phosphotransferase (rxn01517_c), EC 2.7.4.4, 2.7.4.9
   ATP + H+ + dUMP <=> ADP + dUDP  (cytosol)
   Genes: 1122146_._3_._peg_._285

10. 5,10-Methylenetetrahydrofolate:dUMP C-methyltransferase (rxn01520_c), EC 2.1.1.45
   5-10-Methylenetetrahydrofolate + dUMP => dTMP + Dihydrofolate  (cytosol)
   Genes: 1122146_._3_._peg_._480

11. ATP:thymidine 5'-phosphotransferase (rxn01143_c), EC 2.7.1.21
   ATP + Thymidine <=> ADP + H+ + dTMP  (cytosol)
   Genes: 1122146_._3_._peg_._722

12. ATP:dTMP phosphotransferase (rxn01513_c), EC 2.7.4.12, 2.7.4.13, 2.7.4.9
   ATP + H+ + dTMP <=> ADP + dTDP  (cytosol)
   Genes: 1122146_._3_._peg_._186

13. 2'-Deoxyuridine 5'-diphosphate:oxidized-thioredoxin 2'-oxidoreductase (rxn06075_c), EC 1.17.4.1
   UDP + trdrd => H2O + dUDP + trdox  (cytosol)
   Genes: 1122146_._3_._peg_._176 and 1122146_._3_._peg_._177 and 1122146_._3_._peg_._178

14. Cytosine aminohydrolase (rxn00717_c), EC 3.5.4.1
   H2O + H+ + Cytosine => NH3 + Uracil  (cytosol)
   Genes: 1122146_._3_._peg_._260

15. uracil hydro-lyase (adding D-ribose 5-phosphate;pseudouridine-5'-phosphate-forming) (rxn00776_c), EC 3.2.-.-, 4.2.1.70
   Uracil + ribose-5-phosphate => H2O + Pseudouridine 5'-phosphate  (cytosol)
   Genes: 1122146_._3_._peg_._197 and 1122146_._3_._peg_._550 and 1122146_._3_._peg_._596

16. UMP:diphosphate phospho-alpha-D-ribosyltransferase (rxn00711_c), EC 2.4.2.9
   Uracil + PRPP => PPi + H+ + UMP  (cytosol)
   Genes: 1122146_._3_._peg_._549 and 1122146_._3_._peg_._718

17. GTP:uridine 5'-phosphotransferase (rxn00713_c), EC 2.7.1.48
   GTP + Uridine <=> GDP + H+ + UMP  (cytosol)
   Genes: 1122146_._3_._peg_._467

18. ATP:UMP phosphotransferase (rxn00119_c), EC 2.7.4.14, 2.7.4.22, 2.7.4.4
   ATP + H+ + UMP <=> ADP + UDP  (cytosol)
   Genes: 1122146_._3_._peg_._1122 or 1122146_._3_._peg_._285

19. ATP:uridine 5'-phosphotransferase (rxn00709_c), EC 2.7.1.48
   ATP + Uridine <=> ADP + H+ + UMP  (cytosol)
   Genes: 1122146_._3_._peg_._467

20. ITP:uridine 5'-phosphotransferase (rxn00715_c), EC 2.7.1.48
   ITP + Uridine <=> H+ + IDP + UMP  (cytosol)
   Genes: 1122146_._3_._peg_._467

21. ITP:cytidine 5'-phosphotransferase (rxn00707_c), EC 2.7.1.48
   ITP + Cytidine <=> CMP + H+ + IDP  (cytosol)
   Genes: 1122146_._3_._peg_._590

22. dCMP aminohydrolase (rxn01217_c), EC 3.5.4.12
   H2O + H+ + dCMP => NH3 + dUMP  (cytosol)
   Genes: 1122146_._3_._peg_._625

23. GTP:cytidine 5'-phosphotransferase (rxn00369_c), EC 2.7.1.-, 2.7.1.48
   GTP + Cytidine <=> GDP + CMP + H+  (cytosol)
   Genes: 1122146_._3_._peg_._467

24. UTP:L-glutamine amido-ligase (ADP-forming) (rxn00412_c), EC 6.3.4.2
   H2O + ATP + L-Glutamine + UTP => ADP + Phosphate + L-Glutamate + CTP + 2 H+  (cytosol)
   Genes: 1122146_._3_._peg_._77

25. UTP:ammonia ligase(ADP-forming) (rxn00410_c), EC 6.3.4.2
   ATP + NH3 + UTP <=> ADP + Phosphate + CTP + 2 H+  (cytosol)
   Genes: 1122146_._3_._peg_._77

26. 5-Methylcytosine aminohydrolase (rxn01025_c), EC 3.5.4.1
   H2O + H+ + 5-Methylcytosine => NH3 + Thymine  (cytosol)
   Genes: 1122146_._3_._peg_._260

27. Carbamoyl-phosphate:L-aspartate carbamoyltransferase (rxn01018_c), EC 2.1.3.2
   L-Aspartate + Carbamoylphosphate => Phosphate + H+ + N-Carbamoyl-L-aspartate  (cytosol)
   Genes: 1122146_._3_._peg_._994

28. ATP:cytidine 5'-phosphotransferase (rxn00365_c), EC 2.7.1.-, 2.7.1.213, 2.7.1.48
   ATP + Cytidine <=> ADP + CMP + H+  (cytosol)
   Genes: 1122146_._3_._peg_._467

29. UTP:cytidine 5'-phosphotransferase (rxn00368_c), EC 2.7.1.48
   UTP + Cytidine <=> UDP + CMP + H+  (cytosol)
   Genes: 1122146_._3_._peg_._467

30. Deoxycytidine aminohydrolase (rxn01800_c), EC 3.5.4.14, 3.5.4.5
   H2O + H+ + Deoxycytidine => NH3 + Deoxyuridine  (cytosol)
   Genes: 1122146_._3_._peg_._376

31. Cytidine aminohydrolase (rxn01368_c), EC 3.5.4.5
   H2O + H+ + Cytidine => NH3 + Uridine  (cytosol)
   Genes: 1122146_._3_._peg_._376

Genes: 1122146_._3_._peg_._590, 1122146_._3_._peg_._787, 1122146_._3_._peg_._260, 1122146_._3_._peg_._625, 1122146_._3_._peg_._467, 1122146_._3_._peg_._722, 1122146_._3_._peg_._197, 1122146_._3_._peg_._550, 1122146_._3_._peg_._596, 1122146_._3_._peg_._549, 1122146_._3_._peg_._718, 1122146_._3_._peg_._77, 1122146_._3_._peg_._994, 1122146_._3_._peg_._285, 1122146_._3_._peg_._376, 1122146_._3_._peg_._176, 1122146_._3_._peg_._177, 1122146_._3_._peg_._178, 1122146_._3_._peg_._1122, 1122146_._3_._peg_._158, 1122146_._3_._peg_._1015, 1122146_._3_._peg_._186, 1122146_._3_._peg_._1201, 1122146_._3_._peg_._936, 1122146_._3_._peg_._480